One subsystem of AGORA2 Bacillus cereus BAG5O 1, a genome-scale metabolic model of Bacillus cereus BAG5O 1, version 2.01: 18 reactions and 30 genes.

1. L-aspartate oxidase, EC 1.4.3.16
   L-aspartate + H2O + O2 -> Hydrogen peroxide + Ammonium + Oxaloacetate  (cytosol)
   Genes: IEC_RS18020 or WP_001138523.1
   MetaNetX MNXR81763

2. L-aspartate oxidase, EC 1.4.3.16
   L-aspartate + Fumarate -> H+ + Iminoaspartate + Succinate  (cytosol)

3. quinolinate synthase, EC 4.1.99.-
   Dihydroxyacetone phosphate + Iminoaspartate -> 2 H2O + phosphate + quinolinate(2-)  (cytosol)
   Genes: 1053188.3.3700.peg
   MetaNetX MNXR84092

4. Nicotinate-Nucleotide Diphosphorylase (Carboxylating), EC 2.4.2.19
   2 H+ + 5-Phospho-alpha-D-ribose 1-diphosphate + quinolinate(2-) -> CO2 + Nicotinate D-ribonucleotide + Diphosphate  (cytosol)
   Genes: 1053188.3.3701.peg
   Rhea 12736; KEGG R03348; MetaNetX MNXR101980

5. Nicotinate-Nucleotide Adenylyltransferase, EC 2.7.7.1, 2.7.7.18
   ATP + H+ + Nicotinate D-ribonucleotide -> Deamino-NAD+ + Diphosphate  (cytosol)
   Genes: 1053188.3.3605_4.peg
   Rhea 22863; KEGG R03005; MetaNetX MNXR101978

6. NAD synthase (nh3), EC 6.3.1.5, 6.3.5.1
   ATP + Deamino-NAD+ + Ammonium -> AMP + H+ + NAD+ + Diphosphate  (cytosol)
   Genes: 1053188.3.1202.peg
   Rhea 21191; KEGG R00189; MetaNetX MNXR101897

7. Nicotinate-nucleotide dimethylbenzimidazole phosphoribosyltransferase, EC 2.4.2.21
   5,6-Dimethylbenzimidazole + Nicotinate D-ribonucleotide -> N1-(5-Phospho-alpha-D-ribosyl)-5,6-dimethylbenzimidazole + H+ + Nicotinate  (cytosol)
   MetaNetX MNXR3837

8. NAPRTase, EC 2.4.2.11
   H+ + Nicotinate + 5-Phospho-alpha-D-ribose 1-diphosphate -> Nicotinate D-ribonucleotide + Diphosphate  (cytosol)
   Genes: IEC_RS19335 or WP_000658377.1 or IEC_RS26045 or WP_001110356.1
   MetaNetX MNXR101910

9. Nicotinate D-Ribonucleotide Phosphohydrolase, EC 3.1.3.-, 3.1.3.5
   H2O + Nicotinate D-ribonucleotide -> Nicotinate D-ribonucleoside + phosphate  (cytosol)
   Genes: IEC_RS16385 or IEC_RS11260
   Rhea 30938; KEGG R03346; MetaNetX MNXR102027

10. nucleotide phosphatase, EC 2.4.2.1
   H+ + Nicotinate + alpha-D-Ribose 1-phosphate <-> Nicotinate D-ribonucleoside + phosphate  (cytosol)
   Genes: (IEC_RS16315 or IEC_RS03545 or IEC_RS20555) or (WP_001078444.1 or WP_000110704.1)
   MetaNetX MNXR3856

11. Nicotinamide-D-Ribonucleotide Amidohydrolase, EC 3.5.1.42
   H2O + NMN <-> Ammonium + Nicotinate D-ribonucleotide  (cytosol)
   Genes: WP_000768728.1 or WP_000846445.1 or IEC_RS09570 or IEC_RS10970 or WP_000346271.1 or IEC_RS11950
   MetaNetX MNXR83456

12. L-aspartate oxidase, EC 1.4.3.16
   L-aspartate + O2 -> Hydrogen peroxide + H+ + Iminoaspartate  (cytosol)
   Genes: 1053188.3.3702.peg
   MetaNetX MNXR81767

13. NAD Kinase, EC 2.7.1.23
   ATP + NAD+ -> ADP + H+ + NADP+  (cytosol)
   Genes: WP_000673191.1 or IEC_RS02200
   Rhea 18632; KEGG R00104; MetaNetX MNXR101882

14. NAD kinase (dTTP), EC 2.7.1.23
   dTTP + NAD+ -> dTDP + H+ + NADP+  (cytosol)
   Genes: IEC_RS02200 or WP_000673191.1
   MetaNetX MNXR94325

15. nicotinamide-nucleotide adenylyltransferase, EC 2.7.7.1, 2.7.7.18
   ATP + H+ + NMN -> NAD+ + Diphosphate  (cytosol)
   Genes: IEC_RS17215 or IEC_RS17535
   Rhea 21363; KEGG R00137; MetaNetX MNXR95841

16. NMN phosphatase, EC 3.1.3.2
   ADP + H+ + NMN -> ATP + N-Ribosylnicotinamide  (cytosol)
   Genes: IEC_RS14570
   MetaNetX MNXR4644

17. Purine-Nucleoside Phosphorylase, EC 2.4.2.-, 2.4.2.1
   phosphate + N-Ribosylnicotinamide <-> H+ + Nicotinamide + alpha-D-Ribose 1-phosphate  (cytosol)
   Genes: (IEC_RS16315 or IEC_RS20555 or IEC_RS03545) or IEC_RS16315 or (WP_000110704.1 or WP_001078444.1)
   KEGG R02294; MetaNetX MNXR103048

18. nicotinamidase, EC 3.5.1.19
   H2O + Nicotinamide -> Nicotinate + Ammonium  (cytosol)
   Genes: IEC_RS07280
   MetaNetX MNXR83458

Subsystem: NAD metabolism